L-histidine biosynthesis in an organism or community that the file does not name
Subsystem of GCA_000012845.1 (dienerlab/2026_strain_course), a genome-scale metabolic model of an organism or community that the file does not name. It holds 11 reactions and 10 genes.

1. 1-(5-phospho-D-ribosyl)-ATP:diphosphate phospho-alpha-D-ribosyl-transferase (rxn00789_c0), EC 2.4.2.17
   ATP + PRPP => H+ + PPi + Phosphoribosyl-ATP  (cytosol)
   Genes: CP000140_1_981 or CP000140_1_983

2. Phosphoribosyl-ATP pyrophosphohydrolase (rxn02834_c0), EC 3.6.1.31
   H2O + Phosphoribosyl-ATP => 2 H+ + PPi + Phosphoribosyl-AMP  (cytosol)
   Genes: CP000140_1_2046

3. 1-(5-phospho-D-ribosyl)-AMP 1,6-hydrolase (rxn02835_c0), EC 3.5.4.19
   H2O + Phosphoribosyl-AMP <=> phosphoribosylformiminoaicar-phosphate  (cytosol)
   Genes: CP000140_1_2046

4. N-(5'-Phospho-D-ribosylformimino)-5-amino-1- (5''-phospho-D-ribosyl)-4-imidazolecarboxamide ketol-isomerase (rxn03175_c0), EC 5.3.1.16
   H+ + phosphoribosylformiminoaicar-phosphate <=> phosphoribulosylformimino-AICAR-phosphate  (cytosol)
   Genes: CP000140_1_2044

5. Imidazole-glycerol-3-phosphate synthase (rxn03135_c0), EC 4.3.2.10
   2 H+ + L-Glutamate + D-erythro-imidazol-glycerol-phosphate + AICAR <=> L-Glutamine + phosphoribulosylformimino-AICAR-phosphate  (cytosol)
   Genes: CP000140_1_2043 and CP000140_1_2045

6. L-Histidinol-phosphate phosphohydrolase (rxn02160_c0), EC 3.1.3.15
   H2O + L-histidinol-phosphate => Phosphate + L-Histidinol  (cytosol)
   Genes: CP000140_1_1250 or CP000140_1_1840 or CP000140_1_984

7. L-Histidinol:NAD+ oxidoreductase (rxn00859_c0), EC 1.1.1.23
   H2O + 2 NAD + L-Histidinol => 3 H+ + 2 NADH + L-Histidine  (cytosol)
   Genes: CP000140_1_982

8. L-Histidinol:NAD+ oxidoreductase (rxn02159_c0), EC 1.1.1.23
   NAD + L-Histidinol <=> H+ + NADH + L-Histidinal  (cytosol)
   Genes: CP000140_1_982

9. L-Histidinal:NAD+ oxidoreductase (rxn00863_c0), EC 1.1.1.23
   H2O + NAD + L-Histidinal => 2 H+ + NADH + L-Histidine  (cytosol)
   Genes: CP000140_1_982

10. 5-Amino-2-oxopentanoate:2-oxoglutarate aminotransferase (rxn02320_c0), EC 2.6.1.9
   2-Oxoglutarate + L-histidinol-phosphate <=> L-Glutamate + imidazole acetol-phosphate  (cytosol)
   Genes: CP000140_1_983

11. D-erythro-1-(Imidazol-4-yl)glycerol 3-phosphate hydro-lyase (rxn02473_c0), EC 4.2.1.19
   D-erythro-imidazol-glycerol-phosphate => H2O + imidazole acetol-phosphate  (cytosol)
   Genes: CP000140_1_984